One subsystem of combine_halo_meta100_iML1515_gap_fill_with_core_biomass_without_missing_genes (Halo-GEM), a genome-scale metabolic model of an organism that the file does not name: 5 reactions and 6 genes.

reaction | equation | compartment | EC | gene rule | PMID
peptidoglycan DD-transpeptidase | CPD-17927 + CPD-17931 → a nascent peptidoglycan with D,D cross-links (meso-diaminopimelate containing) + D-alanine | cytosol | 3.4.16.4 | g2676 | -
D-alanyl-D-alanine carboxypeptidase;peptidoglycan DD-carboxypeptidase | CPD-17927 + H2O → CPD-17926 + D-alanine | cytosol | 3.4.16.4 | g3565 or g2676 or g2146 | -
murein transpeptidase | CPD-17926 + glycine → a nascent peptidoglycan with (L-alanyl-gamma-D-glutamyl-meso-2,6-diaminopimeloyl-glycine) tetrapeptide + D-alanine | cytosol | - | g2863 or g3577 or g2991 | -
L,D carboxypeptidase;L,D-carboxypeptidase;L, D carboxypeptidase | CPD-17926 + H2O → a nascent peptidoglycan with (L-alanyl-gamma-D-glutamyl-meso-2,6-diaminopimelate) tripeptide + D-alanine | cytosol | 3.4.17.13 | g2863 or g3577 or g2991 | -
L,D transpeptidase | CPD-17926 + CPD-17931 → a nascent peptidoglycan with L,D cross links (meso-diaminopimelate containing) + D-alanine | cytosol | - | g2863 | -

Subsystem: peptidoglycan maturation (meso-diaminopimelate containing)